Cardiolipin Biosynthesis CL(i-13:0/a-17:0/i-17:0/i-22:0) (SMP0056124, PW057042)

Organism: Homo sapiens
Category: Disease

Summary
Cardiolipin (CL) is an important component of the inner mitochondrial membrane where it constitutes about 20% of the total lipid composition. It is essential for the optimal function of numerous enzymes that are involved in mitochondrial energy metabolism. (Wikipedia) Cardiolipin biosynthesis occurs mainly in the mitochondria, but there also exists an alternative synthesis route for CDP-diacylglycerol that takes place in the endoplasmic reticulum. This second route may supplement this pathway. All membrane-localized enzymes are coloured dark green in the image. First, dihydroxyacetone phosphate (or glycerone phosphate) from glycolysis is used by the cytosolic enzyme glycerol-3-phosphate dehydrogenase [NAD(+)] to synthesize sn-glycerol 3-phosphate. Second, the mitochondrial outer membrane enzyme glycerol-3-phosphate acyltransferase esterifies an acyl-group to the sn-1 position of sn-glycerol 3-phosphate to form 1-acyl-sn-glycerol 3-phosphate (lysophosphatidic acid or LPA). Third, the enzyme 1-acyl-sn-glycerol-3-phosphate acyltransferase converts LPA into phosphatidic acid (PA or 1,2-diacyl-sn-glycerol 3-phosphate) by esterifying an acyl-group to the sn-2 position of the glycerol backbone. PA is then transferred to the inner mitochondrial membrane to continue cardiolipin synthesis. Fourth, magnesium-dependent phosphatidate cytidylyltransferase catalyzes the conversion of PA into CDP-diacylglycerol. Fifth, CDP-diacylglycerol--glycerol-3-phosphate 3-phosphatidyltransferase synthesizes phosphatidylglycerophosphate (PGP). Sixth, phosphatidylglycerophosphatase and protein-tyrosine phosphatase dephosphorylates PGP to form phosphatidylglycerol (PG). Last, cardiolipin synthase catalyzes the synthesis of cardiolipin by transferring a phosphatidyl group from a second CDP-diacylglycerol to PG. It requires a divalent metal cation cofactor. Newly synthesized cardiolipins undergo remodeling, a process carried out by the enzyme tafazzin. A mutated tafazzin gene disrupts this post-synthetic remodeling and causes Barth syndrome (BTHS), an X-linked human disease (PMID: 16973164). BTHS patients seem to lack acyl specificity and consequently, many potential cardiolipin species can exist (PMID: 16226238).

Reactions and transport
1. NADH + Dihydroxyacetone phosphate + Hydrogen Ion => NAD + Glycerol 3-phosphate; enzyme: Glycerol-3-phosphate dehydrogenase [NAD(+)], cytoplasmic (GPD1)
2. Isotridecanoyl-CoA + Glycerol 3-phosphate => Coenzyme A + LPA(i-13:0/0:0); enzyme: Glycerol-3-phosphate acyltransferase 1, mitochondrial (GPAM)
3. Anteisoheptadecanoyl-CoA + LPA(i-13:0/0:0) => Coenzyme A + PA(i-13:0/a-17:0); enzyme: 1-acyl-sn-glycerol-3-phosphate acyltransferase epsilon (AGPAT5)
4. Cytidine triphosphate + PA(i-13:0/a-17:0) => CDP-DG(i-13:0/a-17:0) + Pyrophosphate; enzyme: Phosphatidate cytidylyltransferase 2 (CDS2); EC 2.7.7.41
5. CDP-DG(i-13:0/a-17:0) + Glycerol 3-phosphate => Cytidine monophosphate + PGP(i-13:0/a-17:0); enzyme: CDP-diacylglycerol--glycerol-3-phosphate 3-phosphatidyltransferase, mitochondrial (PGS1); EC 2.7.8.5
6. Water + PGP(i-13:0/a-17:0) => PG(i-13:0/a-17:0) + Phosphate; enzyme: Phosphatidylglycerophosphatase and protein-tyrosine phosphatase 1 (PTPMT1)
7. PG(i-13:0/a-17:0) + CDP-DG(i-17:0/i-22:0) => Cytidine monophosphate + CL(i-13:0/a-17:0/i-17:0/i-22:0); enzyme: Cardiolipin synthase (CRLS1)

Linked pathways
Glycolysis via Dihydroxyacetone phosphate

Proteins
Phosphatidate cytidylyltransferase 2 (CDS2, O95674); Cardiolipin synthase (CRLS1, Q9UJA2); CDP-diacylglycerol--glycerol-3-phosphate 3-phosphatidyltransferase, mitochondrial (PGS1, Q32NB8); Glycerol-3-phosphate acyltransferase 1, mitochondrial (GPAM, Q9HCL2); Glycerol-3-phosphate dehydrogenase [NAD(+)], cytoplasmic (GPD1, P21695); Phosphatidylglycerophosphatase and protein-tyrosine phosphatase 1 (PTPMT1, Q8WUK0); 1-acyl-sn-glycerol-3-phosphate acyltransferase epsilon (AGPAT5, Q9NUQ2)

Metabolites
Anteisoheptadecanoyl-CoA; CDP-DG(i-13:0/a-17:0); CDP-DG(i-17:0/i-22:0); CL(i-13:0/a-17:0/i-17:0/i-22:0); Coenzyme A; Cytidine monophosphate; Cytidine triphosphate; Dihydroxyacetone phosphate; Glycerol 3-phosphate; Hydrogen Ion; Isotridecanoyl-CoA; LPA(i-13:0/0:0); NAD; NADH; PA(i-13:0/a-17:0); PG(i-13:0/a-17:0); PGP(i-13:0/a-17:0); Phosphate; Pyrophosphate; Water

References
PMID 16678169, PMID 21173190, PMID 22409430, PMID 18238778, PMID 16460752, PMID 24549054, PMID 7772607, PMID 14702039, PMID 17974005